A KEGG organism pathway
Organism: Microbulbifer sp. GL-2 (Prokaryotes > Bacteria > other Gammaproteobacteria > Microbulbifer)
Genes are placed on KEGG's reference pathway by orthology. The organism may not use every step.

Reaction sequence 1:
1) D-Glucose 1-phosphate => dTDP-glucose. dTTP + D-Glucose 1-phosphate <=> Diphosphate + dTDP-glucose (R02328, EC 2.7.7.24). Catalysed by glucose-1-phosphate thymidylyltransferase: rmlA (GL2_04700).
2) dTDP-glucose => dTDP-4-oxo-6-deoxy-D-glucose. dTDP-glucose <=> dTDP-4-oxo-6-deoxy-D-glucose + H2O (R06513, EC 4.2.1.46). Catalysed by dTDP-glucose 4,6-dehydratase: rfbB (GL2_04670).
3) dTDP-4-oxo-6-deoxy-D-glucose <=> dTDP-4-dehydro-beta-L-rhamnose (R06514, EC 5.1.3.13). Catalysed by dTDP-4-dehydrorhamnose 3,5-epimerase: GL2_04690.
4) dTDP-4-dehydro-beta-L-rhamnose => dTDP-L-rhamnose. dTDP-L-rhamnose + NADP+ <=> dTDP-4-dehydro-beta-L-rhamnose + NADPH + H+ (R02777, EC 1.1.1.133). Catalysed by dTDP-4-dehydrorhamnose reductase: rmlD (GL2_04680), GL2_08040.

Name of this pathway: Polyketide sugar unit biosynthesis - Microbulbifer sp. GL-2
KEGG pathway micz00523
Class: Metabolism > Metabolism of terpenoids and polyketides

Modules complete in this genome:
  dTDP-L-Rha biosynthesis, Glc-1P => dTDP-L-Rha (M00793)
